superoxide radicals degradation in an organism or community that the file does not name
Subsystem of GCA_029023785.1 (dienerlab/2026_strain_course), a genome-scale metabolic model of an organism or community that the file does not name. It holds 5 reactions and 3 genes.

reaction | equation | compartment | EC | gene rule | PMID
hydrogen-peroxide:hydrogen-peroxide oxidoreductase | 2 H2O2 -> 2 H2O + O2 | cytosol | 1.11.1.6, 1.11.1.21 | CP118955_1_2140 or CP118955_1_456 | -
methanol:hydrogen-peroxide oxidoreductase | H2O2 + Methanol -> 2 H2O + Formaldehyde | cytosol | 1.11.1.6, 1.11.1.21 | CP118955_1_2140 or CP118955_1_456 | -
Hydorogen-peroxide:hydrogen-peroxide oxidoreductase | 3 O2 + 2 3-Hydroxyanthranilate -> 3 H2O2 + Cinnavalininate | cytosol | 1.11.1.6, 1.11.1.21 | CP118955_1_2140 or CP118955_1_456 | -
Hydorogen-peroxide:hydrogen-peroxide oxidoreductase | 4 O2 + 2 3-Hydroxyanthranilate -> 2 H+ + 2 H2O2 + 2 O2- + Cinnavalininate | cytosol | 1.11.1.6, 1.11.1.21 | CP118955_1_2140 or CP118955_1_456 | -
Superoxide:superoxide oxidoreductase | 2 H+ + 2 O2- -> H2O2 + O2 | cytosol | 1.15.1.1 | CP118955_1_1703 | -